One subsystem of AGORA2 Staphylococcus aureus subsp aureus 21343, a genome-scale metabolic model of Staphylococcus aureus subsp aureus 21343, version 2.01: 191 reactions and 152 genes (part 1 of 2).

1. 2-Oxobutanoate transport via proton symport, reversible
   2-Oxobutanoate [extracellular space] + proton [extracellular space] <=> 2-Oxobutanoate [cytosol] + proton [cytosol]

2. Acetaldehyde Reversible Transport
   Acetaldehyde [extracellular space] <=> Acetaldehyde [cytosol]
   MetaNetX MNXR95212

3. N-Acetyl-D-glucosamine transport via PEP:Pyr PTS, EC 2.7.1.69
   N-acetyl-D-glucosamine [extracellular space] + Phosphoenolpyruvate [cytosol] => N-acetyl-D-glucosamine 6-phosphate(2-) [cytosol] + Pyruvate [cytosol]
   Genes: unknown gene and SA21343_RS06370 and (SA21343_RS14705 or SA21343_RS13395) and (SA21343_RS14705 or SA21343_RS13395)
   MetaNetX MNXR81468

4. N-acetylneuraminic acid uptake via ABC transporter
   N-acetylneuraminate [extracellular space] + ATP [cytosol] + Water [cytosol] => N-acetylneuraminate [cytosol] + ADP [cytosol] + proton [cytosol] + hydrogenphosphate [cytosol]

5. R acetoin diffusion
   (R)-Acetoin [extracellular space] <=> (R)-Acetoin [cytosol]

6. acetate transporter
   Acetate [extracellular space] <=> Acetate [cytosol]

7. Adenosine Transport Cnt3
   Adenosine [extracellular space] + proton [extracellular space] <=> Adenosine [cytosol] + proton [cytosol]
   Genes: SA21343_RS10895
   MetaNetX MNXR491

8. 2-oxoglutarate reversible transport via symport
   2-Oxoglutarate [extracellular space] + proton [extracellular space] <=> 2-Oxoglutarate [cytosol] + proton [cytosol]
   Genes: SA21343_RS07705
   MetaNetX MNXR599

9. L-alanyl-L-aspartate transport via ABC system
   L-alanyl-L-aspartate [extracellular space] + ATP [cytosol] + Water [cytosol] => ADP [cytosol] + L-alanyl-L-aspartate [cytosol] + proton [cytosol] + hydrogenphosphate [cytosol]
   Genes: (SA21343_RS06820 or SA21343_RS06800) or SA21343_RS06830 or (SA21343_RS06805 or SA21343_RS06825) or SA21343_RS15790 or (SA21343_RS06810 or SA21343_RS06815 or SA21343_RS13535)
   MetaNetX MNXR66728

10. L-alanyl-L-glutamine transport via ABC system
   L-alanyl-L-glutamine [extracellular space] + ATP [cytosol] + Water [cytosol] => ADP [cytosol] + L-alanyl-L-glutamine [cytosol] + proton [cytosol] + hydrogenphosphate [cytosol]
   Genes: (SA21343_RS06820 or SA21343_RS06800) or SA21343_RS06830 or (SA21343_RS06825 or SA21343_RS06805) or SA21343_RS15790 or (SA21343_RS06815 or SA21343_RS06810 or SA21343_RS13535)
   MetaNetX MNXR66733

11. L-alanyl-L-glutamate transport via ABC system
   L-alanyl-L-glutamate [extracellular space] + ATP [cytosol] + Water [cytosol] => ADP [cytosol] + L-alanyl-L-glutamate [cytosol] + proton [cytosol] + hydrogenphosphate [cytosol]
   Genes: (SA21343_RS06800 or SA21343_RS06820) or SA21343_RS06830 or (SA21343_RS06825 or SA21343_RS06805) or SA21343_RS15790 or (SA21343_RS13535 or SA21343_RS06815 or SA21343_RS06810)
   MetaNetX MNXR27782

12. L-alanylglycine transport via ABC system
   L-alanylglycine [extracellular space] + ATP [cytosol] + Water [cytosol] => ADP [cytosol] + L-alanylglycine [cytosol] + proton [cytosol] + hydrogenphosphate [cytosol]
   Genes: (SA21343_RS06800 or SA21343_RS06820) or SA21343_RS06830 or (SA21343_RS06825 or SA21343_RS06805) or SA21343_RS15790 or (SA21343_RS13535 or SA21343_RS06810 or SA21343_RS06815)
   MetaNetX MNXR66734

13. L-alanyl-L-histidine transport via ABC system
   L-alanyl-L-histidine [extracellular space] + ATP [cytosol] + Water [cytosol] => ADP [cytosol] + L-alanyl-L-histidine [cytosol] + proton [cytosol] + hydrogenphosphate [cytosol]
   Genes: (SA21343_RS06800 or SA21343_RS06820) or SA21343_RS06830 or (SA21343_RS06805 or SA21343_RS06825) or SA21343_RS15790 or (SA21343_RS13535 or SA21343_RS06810 or SA21343_RS06815)
   MetaNetX MNXR66735

14. L-alanyl-L-leucine transport via ABC system
   L-alanyl-L-leucine [extracellular space] + ATP [cytosol] + Water [cytosol] => ADP [cytosol] + L-alanyl-L-leucine [cytosol] + proton [cytosol] + hydrogenphosphate [cytosol]
   Genes: (SA21343_RS06800 or SA21343_RS06820) or SA21343_RS06830 or (SA21343_RS06805 or SA21343_RS06825) or SA21343_RS15790 or (SA21343_RS06810 or SA21343_RS06815 or SA21343_RS13535)
   MetaNetX MNXR66736

15. Transport of Alanine via Pat4
   L-alanine [extracellular space] <=> L-alanine [cytosol]
   Genes: 904773.3.779.peg or 904773.3.2278.peg

16. L-alanyl-L-threonine transport via ABC system
   L-alanyl-L-threonine [extracellular space] + ATP [cytosol] + Water [cytosol] => ADP [cytosol] + L-alanyl-L-threonine [cytosol] + proton [cytosol] + hydrogenphosphate [cytosol]
   Genes: (SA21343_RS06800 or SA21343_RS06820) or SA21343_RS06830 or (SA21343_RS06825 or SA21343_RS06805) or SA21343_RS15790 or (SA21343_RS06810 or SA21343_RS06815 or SA21343_RS13535)
   MetaNetX MNXR79909

17. L-alanine transport in via proton symport
   L-alanine [extracellular space] + proton [extracellular space] => L-alanine [cytosol] + proton [cytosol]
   Genes: SA21343_RS15860

18. Alanine-Sodium Symporter
   L-alanine [extracellular space] + Sodium [extracellular space] => L-alanine [cytosol] + Sodium [cytosol]
   Genes: SA21343_RS06710
   MetaNetX MNXR95692

19. arbutin transport via PEP:Pyr PTS
   Arbutin [extracellular space] + Phosphoenolpyruvate [cytosol] => Arbutin 6-phosphate [cytosol] + Pyruvate [cytosol]
   Genes: unknown genes and SA21343_RS06370
   MetaNetX MNXR27756

20. L-arabinose transport via ABC system, EC 3.6.3.17
   L-arabinose [extracellular space] + ATP [cytosol] + Water [cytosol] => ADP [cytosol] + L-arabinose [cytosol] + proton [cytosol] + hydrogenphosphate [cytosol]
   Genes: SA21343_RS13655
   MetaNetX MNXR774

21. L-arginine transport via ABC system, EC 3.6.3.21
   L-arginine [extracellular space] + ATP [cytosol] + Water [cytosol] => ADP [cytosol] + L-arginine [cytosol] + proton [cytosol] + hydrogenphosphate [cytosol]
   Genes: 904773.3.1091_30.peg
   MetaNetX MNXR785

22. Y+Lat2 Utilized Transport
   L-arginine [extracellular space] + Ornithine [cytosol] <=> L-arginine [cytosol] + Ornithine [extracellular space]
   Genes: 904773.3.343.peg or 904773.3.642.peg
   MetaNetX MNXR30738

23. arsenobetaine transport in via ABC system
   Arsenobetaine [extracellular space] + ATP [cytosol] + Water [cytosol] => ADP [cytosol] + Arsenobetaine [cytosol] + proton [cytosol] + hydrogenphosphate [cytosol]
   Genes: unknown genes and SA21343_RS17015
   MetaNetX MNXR79898

24. arsenobetaine transport in via proton symport
   Arsenobetaine [extracellular space] + proton [extracellular space] <=> Arsenobetaine [cytosol] + proton [cytosol]
   Genes: SA21343_RS11680 or SA21343_RS12290
   MetaNetX MNXR79899

25. arsenite transport via diffusion
   arsenite [extracellular space] <=> arsenite [cytosol]
   Genes: SA21343_RS04445
   MetaNetX MNXR854

26. Arsenate transport via permease
   arsenate [extracellular space] <=> arsenate [cytosol]
   Genes: SA21343_RS04445
   MetaNetX MNXR66725

27. L-aspartate reversible transport via proton symport
   L-aspartate [extracellular space] + proton [extracellular space] <=> L-aspartate [cytosol] + proton [cytosol]
   Genes: SA21343_RS15385
   MetaNetX MNXR873

28. Biotin transport via ABC system
   ATP [cytosol] + Biotin [extracellular space] + Water [cytosol] => ADP [cytosol] + Biotin [cytosol] + proton [cytosol] + hydrogenphosphate [cytosol]
   Genes: 904773.3.1212_16.peg
   MetaNetX MNXR27598

29. Benzamide transport via proton symport
   Benzamide [extracellular space] + proton [extracellular space] <=> Benzamide [cytosol] + proton [cytosol]

30. beta-glucuronidase reaction product export Benzoate
   benzoate [cytosol] => benzoate [extracellular space]

31. Calcium transport via proton antiport, irreversible
   calcium(2+) [extracellular space] + proton [cytosol] => calcium(2+) [cytosol] + proton [extracellular space]
   MetaNetX MNXR1036

32. cadmium transport out via ABC system, EC 3.6.3.3, 3.6.3.46
   ATP [cytosol] + Cadmium [cytosol] + Water [cytosol] => ADP [cytosol] + Cadmium [extracellular space] + proton [cytosol] + hydrogenphosphate [cytosol]
   Genes: SA21343_RS07035
   MetaNetX MNXR19981

33. L-cysteinylglycine transport via ABC system
   ATP [cytosol] + L-cysteinylglycine [extracellular space] + Water [cytosol] => ADP [cytosol] + L-cysteinylglycine [cytosol] + proton [cytosol] + hydrogenphosphate [cytosol]
   Genes: (SA21343_RS06820 or SA21343_RS06800) or SA21343_RS06830 or (SA21343_RS06825 or SA21343_RS06805) or SA21343_RS15790 or (SA21343_RS06815 or SA21343_RS06810 or SA21343_RS13535)
   MetaNetX MNXR1130

34. choline transport via ABC system
   ATP [cytosol] + Choline [extracellular space] + Water [cytosol] => ADP [cytosol] + Choline [cytosol] + proton [cytosol] + hydrogenphosphate [cytosol]
   Genes: (SA21343_RS15700 and SA21343_RS15690 and SA21343_RS15685 and SA21343_RS15695) or SA21343_RS17010
   MetaNetX MNXR1145

35. choline transport via proton symport, reversible
   Choline [extracellular space] + proton [extracellular space] <=> Choline [cytosol] + proton [cytosol]
   Genes: SA21343_RS07315
   MetaNetX MNXR1146

36. Choline ABC transport
   ATP [cytosol] + Choline sulfate [extracellular space] + Water [cytosol] => ADP [cytosol] + Choline sulfate [cytosol] + proton [cytosol] + hydrogenphosphate [cytosol]
   Genes: SA21343_RS15695 and SA21343_RS15685 and SA21343_RS15690 and SA21343_RS15700
   MetaNetX MNXR1157

37. CO2 Transporter via Diffusion
   Carbon dioxide [extracellular space] <=> Carbon dioxide [cytosol]
   MetaNetX MNXR96810

38. cobalt transport in/out via permease (no H+)
   Co2+ [cytosol] <=> Co2+ [extracellular space]
   Genes: SA21343_RS15355 or SA21343_RS10680
   MetaNetX MNXR82021

39. L-carnitine transport via ABC system
   ATP [cytosol] + L-Carnitine [extracellular space] + Water [cytosol] => ADP [cytosol] + L-Carnitine [cytosol] + proton [cytosol] + hydrogenphosphate [cytosol]
   Genes: SA21343_RS15700 and SA21343_RS15695 and SA21343_RS15685 and SA21343_RS15690
   MetaNetX MNXR93923

40. Crotono-betaine ABC transport
   ATP [cytosol] + crotonobetaine [extracellular space] + Water [cytosol] => ADP [cytosol] + crotonobetaine [cytosol] + proton [cytosol] + hydrogenphosphate [cytosol]
   Genes: unknown gene and SA21343_RS17015 and unknown gene
   MetaNetX MNXR1315

41. L-cysteine transport via ABC system, EC 3.6.3.21
   ATP [cytosol] + L-cysteine [extracellular space] + Water [cytosol] => ADP [cytosol] + L-cysteine [cytosol] + proton [cytosol] + hydrogenphosphate [cytosol]
   Genes: SA21343_RS15530
   MetaNetX MNXR1366

42. cytidine transport in via proton symport
   Cytidine [extracellular space] + proton [extracellular space] => Cytidine [cytosol] + proton [cytosol]
   Genes: SA21343_RS10895
   MetaNetX MNXR97044

43. Cytidine Transport in via Sodium Symport
   Cytidine [extracellular space] + Sodium [extracellular space] => Cytidine [cytosol] + Sodium [cytosol]
   Genes: SA21343_RS13100
   MetaNetX MNXR97045

44. diacetyl transport out via proton antiport
   Diacetyl [cytosol] + proton [extracellular space] => Diacetyl [extracellular space] + proton [cytosol]

45. deoxyadenosine transport in via proton symport reversible
   2-deoxyadenosine [extracellular space] + proton [extracellular space] <=> 2-deoxyadenosine [cytosol] + proton [cytosol]
   Genes: unknown gene and SA21343_RS10895
   MetaNetX MNXR1406

46. D-Alanine Transport via Proton Symport
   D-alanine [extracellular space] + proton [extracellular space] <=> D-alanine [cytosol] + proton [cytosol]
   Genes: (SA21343_RS15650 or SA21343_RS08080) or SA21343_RS15860 or ((SA21343_RS15650 or SA21343_RS08080) and unknown gene)
   MetaNetX MNXR97135

47. deoxycytidine transport in via proton symport reversible
   Deoxycytidine [extracellular space] + proton [extracellular space] <=> Deoxycytidine [cytosol] + proton [cytosol]
   Genes: SA21343_RS10895
   MetaNetX MNXR1480

48. Gemcitabine (2,2-difluorodeoxycytidine) Purine nucleoside ABC transporter
   ATP [cytosol] + Gemcitabine [extracellular space] + Water [cytosol] => ADP [cytosol] + Gemcitabine [cytosol] + proton [cytosol] + hydrogenphosphate [cytosol]

49. 2,2-Difluorodeoxyuridine export
   2,2-Difluorodeoxyuridine [cytosol] => 2,2-Difluorodeoxyuridine [extracellular space]

50. deoxyguanosine transport in via proton symport
   Deoxyguanosine [extracellular space] + proton [extracellular space] => Deoxyguanosine [cytosol] + proton [cytosol]
   Genes: SA21343_RS10895
   MetaNetX MNXR1529

51. deoxyinosine transport in via proton symport
   Deoxyinosine [extracellular space] + proton [extracellular space] => Deoxyinosine [cytosol] + proton [cytosol]
   Genes: SA21343_RS10895
   MetaNetX MNXR1603

52. Deoxyribose transport via ABC system
   ATP [cytosol] + 2-deoxy-D-ribose [extracellular space] + Water [cytosol] => ADP [cytosol] + 2-deoxy-D-ribose [cytosol] + proton [cytosol] + hydrogenphosphate [cytosol]
   Genes: unknown genes and SA21343_RS13370 and unknown gene
   MetaNetX MNXR53371

53. d_Serine transport via proton symport
   proton [extracellular space] + D-serine [extracellular space] <=> proton [cytosol] + D-serine [cytosol]
   Genes: SA21343_RS08080 or SA21343_RS15650
   MetaNetX MNXR1803

54. deoxyuridine transport in via proton symport
   Deoxyuridine [extracellular space] + proton [extracellular space] => Deoxyuridine [cytosol] + proton [cytosol]
   Genes: SA21343_RS10895
   MetaNetX MNXR1815

55. D-Lactate Transport via Proton Symport
   proton [extracellular space] + D-lactate [extracellular space] <=> proton [cytosol] + D-lactate [cytosol]
   MetaNetX MNXR97838

56. ethanol reversible transport via proton symport
   Ethanol [extracellular space] + proton [extracellular space] <=> Ethanol [cytosol] + proton [cytosol]

57. Fucose 1-phosphate transport via phosphate antiport
   L-Fucose 1-phosphate [extracellular space] + 2 hydrogenphosphate [cytosol] <=> L-Fucose 1-phosphate [cytosol] + 2 hydrogenphosphate [extracellular space]
   Genes: SA21343_RS13615
   MetaNetX MNXR2335

58. iron (II) transport via ABC system
   ATP [cytosol] + Fe2+ [extracellular space] + Water [cytosol] => ADP [cytosol] + Fe2+ [cytosol] + proton [cytosol] + hydrogenphosphate [cytosol]
   Genes: SA21343_RS07160 or SA21343_RS06995
   MetaNetX MNXR2211

59. iron (III) transport via ABC system, EC 3.6.3.30
   ATP [cytosol] + Fe3+ [extracellular space] + Water [cytosol] => ADP [cytosol] + Fe3+ [cytosol] + proton [cytosol] + hydrogenphosphate [cytosol]
   MetaNetX MNXR2227

60. iron III transport
   Fe3+ [extracellular space] => Fe3+ [cytosol]
   Genes: SA21343_RS05220 and SA21343_RS05215
   MetaNetX MNXR2228

61. Ferrichrome transport via ABC module
   ATP [cytosol] + Ferrichrome [extracellular space] + Water [cytosol] => ADP [cytosol] + Ferrichrome [cytosol] + proton [cytosol] + hydrogenphosphate [cytosol]
   Genes: ((SA21343_RS16960 or SA21343_RS16955) and SA21343_RS16950 and SA21343_RS16945) or unknown genes and SA21343_RS17370 and unknown gene) or (SA21343_RS11630 and SA21343_RS11635) or (SA21343_RS12130 or SA21343_RS11640 or SA21343_RS06595)
   MetaNetX MNXR2233

62. iron (III) dicitrate transport via ABC system
   ATP [cytosol] + 2 Citrate [extracellular space] + Fe3+ [extracellular space] + Water [cytosol] => ADP [cytosol] + 2 Citrate [cytosol] + Fe3+ [cytosol] + proton [cytosol] + hydrogenphosphate [cytosol]
   Genes: SA21343_RS17550
   MetaNetX MNXR2236

63. Folate Transport by ABCa11
   ATP [cytosol] + Folate [cytosol] + Water [cytosol] => ADP [cytosol] + Folate [extracellular space] + proton [cytosol] + hydrogenphosphate [cytosol]
   Genes: 904773.3.1499_26.peg or 904773.3.1500_27.peg or 904773.3.1501_27.peg

64. formate transport in via proton symport
   Formate [extracellular space] + proton [extracellular space] <=> Formate [cytosol] + proton [cytosol]
   Genes: SA21343_RS15475 or SA21343_RS13140
   MetaNetX MNXR2278

65. D-fructose transport via PEP:Pyr PTS
   D-Fructose [extracellular space] + Phosphoenolpyruvate [cytosol] => D-Fructose 1-phosphate [cytosol] + Pyruvate [cytosol]
   Genes: unknown gene and SA21343_RS06370 and SA21343_RS17120 and SA21343_RS17120 and SA21343_RS17120
   MetaNetX MNXR82881

66. Glucose-6-phosphate transport via phosphate antiport
   D-Glucose 6-phosphate [extracellular space] + 2 hydrogenphosphate [cytosol] => D-Glucose 6-phosphate [cytosol] + 2 hydrogenphosphate [extracellular space]
   Genes: SA21343_RS13615
   MetaNetX MNXR69086

67. Galactitol transport via PEP:Pyr PTS
   galactitol [extracellular space] + Phosphoenolpyruvate [cytosol] => Galactitol 1-phosphate [cytosol] + Pyruvate [cytosol]
   Genes: SA21343_RS13495 and SA21343_RS13485 and SA21343_RS13490 and SA21343_RS06370 and unknown gene
   MetaNetX MNXR2532

68. D-galactose transport via ABC system, EC 3.6.3.17
   ATP [cytosol] + D-Galactose [extracellular space] + Water [cytosol] => ADP [cytosol] + D-Galactose [cytosol] + proton [cytosol] + hydrogenphosphate [cytosol]
   MetaNetX MNXR50923

69. D-glucosamine transport via PEP:Pyr PTS
   D-Glucosamine [extracellular space] + Phosphoenolpyruvate [cytosol] => D-Glucosamine 6-phosphate [cytosol] + Pyruvate [cytosol]
   Genes: SA21343_RS06370 and unknown gene
   MetaNetX MNXR2545

70. gbbtn[c] ABC transport
   ATP [cytosol] + gamma-butyrobetaine [extracellular space] + Water [cytosol] => ADP [cytosol] + gamma-butyrobetaine [cytosol] + proton [cytosol] + hydrogenphosphate [cytosol]
   Genes: SA21343_RS17015 and unknown genes
   MetaNetX MNXR93926

71. D-gluconate transport via proton symport, reversible
   D-gluconate [extracellular space] + proton [extracellular space] <=> D-gluconate [cytosol] + proton [cytosol]
   Genes: SA21343_RS09015
   MetaNetX MNXR2667

72. D-glucose transport via ABC system, EC 3.6.3.17
   ATP [cytosol] + D-glucose [extracellular space] + Water [cytosol] => ADP [cytosol] + D-glucose [cytosol] + proton [cytosol] + hydrogenphosphate [cytosol]
   Genes: SA21343_RS13655
   MetaNetX MNXR93922

73. D-glucose transport via PEP:Pyr PTS
   D-glucose [extracellular space] + Phosphoenolpyruvate [cytosol] => D-Glucose 6-phosphate [cytosol] + Pyruvate [cytosol]
   Genes: ((SA21343_RS13745 or SA21343_RS06935) and (SA21343_RS16170 or SA21343_RS13745 or SA21343_RS06935) and (SA21343_RS13745 or SA21343_RS06935)) or ((SA21343_RS16170 or SA21343_RS13745 or SA21343_RS06935) and (SA21343_RS13745 or SA21343_RS06935) and SA21343_RS06370 and unknown gene and (SA21343_RS06935 or SA21343_RS13745)) or (SA21343_RS13510 and SA21343_RS13510)
   MetaNetX MNXR93928

74. L-glutamine transport via ABC system, EC 3.6.3.21
   ATP [cytosol] + L-glutamine [extracellular space] + Water [cytosol] => ADP [cytosol] + L-glutamine [cytosol] + proton [cytosol] + hydrogenphosphate [cytosol]
   Genes: 904773.3.1090_24.peg
   MetaNetX MNXR2704

75. L-glutamate transport via ABC system, EC 3.6.3.21
   ATP [cytosol] + L-glutamate [extracellular space] + Water [cytosol] => ADP [cytosol] + L-glutamate [cytosol] + proton [cytosol] + hydrogenphosphate [cytosol]
   Genes: SA21343_RS09595
   MetaNetX MNXR39726

76. L-glutamate transport via proton symport, reversible
   L-glutamate [extracellular space] + proton [extracellular space] <=> L-glutamate [cytosol] + proton [cytosol]
   Genes: SA21343_RS15385
   MetaNetX MNXR31615

77. Glycyl-L-asparagine transport via ABC system
   ATP [cytosol] + Glycyl-L-asparagine [extracellular space] + Water [cytosol] => ADP [cytosol] + Glycyl-L-asparagine [cytosol] + proton [cytosol] + hydrogenphosphate [cytosol]
   Genes: (SA21343_RS06820 or SA21343_RS06800) or SA21343_RS06830 or (SA21343_RS06825 or SA21343_RS06805) or SA21343_RS15790 or (SA21343_RS06810 or SA21343_RS06815 or SA21343_RS13535)
   MetaNetX MNXR66738

78. Glycyl-L-aspartate transport via ABC system
   ATP [cytosol] + Glycyl-L-aspartate [extracellular space] + Water [cytosol] => ADP [cytosol] + Glycyl-L-aspartate [cytosol] + proton [cytosol] + hydrogenphosphate [cytosol]
   Genes: (SA21343_RS06800 or SA21343_RS06820) or SA21343_RS06830 or (SA21343_RS06825 or SA21343_RS06805) or SA21343_RS15790 or (SA21343_RS06810 or SA21343_RS06815 or SA21343_RS13535)
   MetaNetX MNXR66732

79. Glycine betaine transport via ABC system
   ATP [cytosol] + glycine betaine [extracellular space] + Water [cytosol] => ADP [cytosol] + glycine betaine [cytosol] + proton [cytosol] + hydrogenphosphate [cytosol]
   Genes: unknown genes and SA21343_RS17015) or SA21343_RS17015
   MetaNetX MNXR2744

80. Glycine betaine transport via proton symport, reversible
   glycine betaine [extracellular space] + proton [extracellular space] <=> glycine betaine [cytosol] + proton [cytosol]
   Genes: SA21343_RS12290 or SA21343_RS11680
   MetaNetX MNXR2745

81. glycerol-3-phosphate transport in via proton symport irreversible
   Glycerol 3-phosphate [extracellular space] + proton [extracellular space] => Glycerol 3-phosphate [cytosol] + proton [cytosol]
   Genes: SA21343_RS05250

82. Gly-Cys ABC transporter
   ATP [cytosol] + Gly-Cys [extracellular space] + Water [cytosol] => ADP [cytosol] + Gly-Cys [cytosol] + proton [cytosol] + hydrogenphosphate [cytosol]
   Genes: (SA21343_RS06820 or SA21343_RS06800) or SA21343_RS06830 or (SA21343_RS06825 or SA21343_RS06805) or SA21343_RS15790 or (SA21343_RS13535 or SA21343_RS06810 or SA21343_RS06815)
   MetaNetX MNXR29608

83. Glycerol Transport via Channel
   Glycerol [cytosol] <=> Glycerol [extracellular space]
   Genes: SA21343_RS12570
   MetaNetX MNXR100343

84. Glycyl-L-glutamine transport via ABC system
   ATP [cytosol] + Glycyl-L-glutamine [extracellular space] + Water [cytosol] => ADP [cytosol] + Glycyl-L-glutamine [cytosol] + proton [cytosol] + hydrogenphosphate [cytosol]
   Genes: (SA21343_RS06820 or SA21343_RS06800) or SA21343_RS06830 or (SA21343_RS06825 or SA21343_RS06805) or SA21343_RS15790 or (SA21343_RS06815 or SA21343_RS06810 or SA21343_RS13535)
   MetaNetX MNXR66739

85. Glycyl-L-glutamate transport via ABC system
   ATP [cytosol] + Glycyl-L-glutamate [extracellular space] + Water [cytosol] => ADP [cytosol] + Glycyl-L-glutamate [cytosol] + proton [cytosol] + hydrogenphosphate [cytosol]
   Genes: (SA21343_RS06800 or SA21343_RS06820) or SA21343_RS06830 or (SA21343_RS06805 or SA21343_RS06825) or SA21343_RS15790 or (SA21343_RS06810 or SA21343_RS06815 or SA21343_RS13535)
   MetaNetX MNXR66729

86. Transport of Glycylleucine by the Apical Pept1 Amino Acid Transporters
   Glycylleucine [extracellular space] + proton [extracellular space] => Glycylleucine [cytosol] + proton [cytosol]
   Genes: (SA21343_RS06820 or SA21343_RS06800) or SA21343_RS06830 or (SA21343_RS06805 or SA21343_RS06825) or SA21343_RS15790 or (SA21343_RS06810 or SA21343_RS06815 or SA21343_RS13535)
   MetaNetX MNXR100350

87. Glycyl-L-methionine transport via ABC system
   ATP [cytosol] + Glycyl-L-methionine [extracellular space] + Water [cytosol] => ADP [cytosol] + Glycyl-L-methionine [cytosol] + proton [cytosol] + hydrogenphosphate [cytosol]
   Genes: (SA21343_RS06820 or SA21343_RS06800) or SA21343_RS06830 or (SA21343_RS06805 or SA21343_RS06825) or SA21343_RS15790 or (SA21343_RS13535 or SA21343_RS06815 or SA21343_RS06810)
   MetaNetX MNXR66730

88. Glycyl-L-phenylalanine transport via ABC system
   ATP [cytosol] + Glycylphenylalanine [extracellular space] + Water [cytosol] => ADP [cytosol] + Glycylphenylalanine [cytosol] + proton [cytosol] + hydrogenphosphate [cytosol]
   Genes: (SA21343_RS06800 or SA21343_RS06820) or SA21343_RS06830 or (SA21343_RS06825 or SA21343_RS06805) or SA21343_RS15790 or (SA21343_RS13535 or SA21343_RS06815 or SA21343_RS06810)
   MetaNetX MNXR29610

Subsystem: Transport, extracellular